One subsystem of AGORA 1.03 Halococcus morrhuae DSM1307, a genome-scale metabolic model of Halococcus morrhuae DSM1307: 144 reactions and 90 genes.

1. 2-Demethylmenaquinone 8 uptake via ABC transporter
   2-Demethylmenaquinone 8 [extracellular space] + ATP [cytosol] + H2O [cytosol] => 2-Demethylmenaquinone 8 [cytosol] + ADP [cytosol] + H+ [cytosol] + phosphate [cytosol]

2. 2-Oxobutanoate transport via proton symport, reversible
   2-Oxobutanoate [extracellular space] + H+ [extracellular space] <=> 2-Oxobutanoate [cytosol] + H+ [cytosol]

3. L-Dopa transport in via proton symport
   L-dopa [extracellular space] + H+ [extracellular space] => L-dopa [cytosol] + H+ [cytosol]

4. 3-Methyl-2-oxopentanoate transport via proton symport reversible
   3-methyl-2-oxopentanoate [extracellular space] + H+ [extracellular space] <=> 3-methyl-2-oxopentanoate [cytosol] + H+ [cytosol]

5. 4-aminobenzoic acid transport via proton symport
   4-Aminobenzoate [extracellular space] + H+ [extracellular space] => 4-Aminobenzoate [cytosol] + H+ [cytosol]

6. 4-Hydroxybenzoate transport via proton symport
   4-hydroxybenzoate [extracellular space] + H+ [extracellular space] <=> 4-hydroxybenzoate [cytosol] + H+ [cytosol]

7. L-Dopa transport in via proton symport
   5-hydroxy-L-tryptophan [extracellular space] + H+ [extracellular space] => 5-hydroxy-L-tryptophan [cytosol] + H+ [cytosol]

8. Acetaldehyde Reversible Transport
   acetaldehyde [extracellular space] <=> acetaldehyde [cytosol]

9. acgam[c] transport via proton symport
   N-acetyl-D-glucosamine [extracellular space] + H+ [extracellular space] <=> N-acetyl-D-glucosamine [cytosol] + H+ [cytosol]

10. acetate transporter
   acetate [extracellular space] <=> acetate [cytosol]

11. Adenosine Transport Cnt3
   Adenosine [extracellular space] + H+ [extracellular space] <=> Adenosine [cytosol] + H+ [cytosol]

12. Adenosylcobalamin transport via ABC system
   Adenosylcobalamin [extracellular space] + ATP [cytosol] + H2O [cytosol] => Adenosylcobalamin [cytosol] + ADP [cytosol] + H+ [cytosol] + phosphate [cytosol]
   Genes: g.224181.CDS.1227 and g.224181.CDS.1362 and g.224181.CDS.1440

13. L-alanyl-L-aspartate transport via ABC system
   L-alanyl-L-aspartate [extracellular space] + ATP [cytosol] + H2O [cytosol] => ADP [cytosol] + L-alanyl-L-aspartate [cytosol] + H+ [cytosol] + phosphate [cytosol]
   Genes: (g.224181.CDS.1270 or g.224181.CDS.118 or g.224181.CDS.47) or g.224181.CDS.259 or (g.224181.CDS.1344 or g.224181.CDS.164) or g.224181.CDS.578 or g.224181.CDS.1835

14. L-alanyl-L-glutamine transport via ABC system
   L-alanyl-L-glutamine [extracellular space] + ATP [cytosol] + H2O [cytosol] => ADP [cytosol] + L-alanyl-L-glutamine [cytosol] + H+ [cytosol] + phosphate [cytosol]
   Genes: (g.224181.CDS.118 or g.224181.CDS.47 or g.224181.CDS.1270) or g.224181.CDS.259 or (g.224181.CDS.1344 or g.224181.CDS.164) or g.224181.CDS.578 or g.224181.CDS.1835

15. L-alanyl-L-glutamate transport via ABC system
   L-alanyl-L-glutamate [extracellular space] + ATP [cytosol] + H2O [cytosol] => ADP [cytosol] + L-alanyl-L-glutamate [cytosol] + H+ [cytosol] + phosphate [cytosol]
   Genes: (g.224181.CDS.1270 or g.224181.CDS.47 or g.224181.CDS.118) or g.224181.CDS.259 or (g.224181.CDS.164 or g.224181.CDS.1344) or g.224181.CDS.578 or g.224181.CDS.1835

16. L-alanylglycine transport via ABC system
   L-alanylglycine [extracellular space] + ATP [cytosol] + H2O [cytosol] => ADP [cytosol] + L-alanylglycine [cytosol] + H+ [cytosol] + phosphate [cytosol]
   Genes: (g.224181.CDS.47 or g.224181.CDS.118 or g.224181.CDS.1270) or g.224181.CDS.259 or (g.224181.CDS.1344 or g.224181.CDS.164) or g.224181.CDS.578 or g.224181.CDS.1835

17. L-alanyl-L-histidine transport via ABC system
   L-alanyl-L-histidine [extracellular space] + ATP [cytosol] + H2O [cytosol] => ADP [cytosol] + L-alanyl-L-histidine [cytosol] + H+ [cytosol] + phosphate [cytosol]
   Genes: (g.224181.CDS.1270 or g.224181.CDS.118 or g.224181.CDS.47) or g.224181.CDS.259 or (g.224181.CDS.1344 or g.224181.CDS.164) or g.224181.CDS.578 or g.224181.CDS.1835

18. L-alanyl-L-leucine transport via ABC system
   L-alanyl-L-leucine [extracellular space] + ATP [cytosol] + H2O [cytosol] => ADP [cytosol] + L-alanyl-L-leucine [cytosol] + H+ [cytosol] + phosphate [cytosol]
   Genes: (g.224181.CDS.118 or g.224181.CDS.47 or g.224181.CDS.1270) or g.224181.CDS.259 or (g.224181.CDS.1344 or g.224181.CDS.164) or g.224181.CDS.578 or g.224181.CDS.1835

19. L-alanyl-L-threonine transport via ABC system
   L-alanyl-L-threonine [extracellular space] + ATP [cytosol] + H2O [cytosol] => ADP [cytosol] + L-alanyl-L-threonine [cytosol] + H+ [cytosol] + phosphate [cytosol]
   Genes: (g.224181.CDS.47 or g.224181.CDS.118 or g.224181.CDS.1270) or g.224181.CDS.259 or (g.224181.CDS.1344 or g.224181.CDS.164) or g.224181.CDS.578 or g.224181.CDS.1835

20. L-Alanine Reversible Transport via Proton Symport
   L-alanine [extracellular space] + H+ [extracellular space] <=> L-alanine [cytosol] + H+ [cytosol]

21. Allatoin transport in via proton symport
   Allantoin [extracellular space] + H+ [extracellular space] <=> Allantoin [cytosol] + H+ [cytosol]
   Genes: g.224181.CDS.2469

22. D-arabinose reversible transport
   D-Arabinose [extracellular space] <=> D-Arabinose [cytosol]
   Genes: unknown gene

23. L-arabinose transport via ABC system, EC 3.6.3.17
   L-arabinose [extracellular space] + ATP [cytosol] + H2O [cytosol] => ADP [cytosol] + L-arabinose [cytosol] + H+ [cytosol] + phosphate [cytosol]
   Genes: g.224181.CDS.1969

24. L-arganine reversible transport via proton symport
   L-argininium(1+) [extracellular space] + H+ [extracellular space] <=> L-argininium(1+) [cytosol] + H+ [cytosol]

25. L-asparagine reversible transport via proton symport
   L-asparagine [extracellular space] + H+ [extracellular space] <=> L-asparagine [cytosol] + H+ [cytosol]

26. arsenite transport via diffusion
   arsenite [extracellular space] <=> arsenite [cytosol]
   Genes: g.224181.CDS.1594 or g.224181.CDS.1709

27. Arsenate transport via permease
   arsenate [extracellular space] <=> arsenate [cytosol]
   Genes: g.224181.CDS.1709 or g.224181.CDS.1594

28. L-aspartate reversible transport via proton symport
   L-aspartate(1-) [extracellular space] + H+ [extracellular space] <=> L-aspartate(1-) [cytosol] + H+ [cytosol]

29. Biotin transport via ABC system
   ATP [cytosol] + Biotin [extracellular space] + H2O [cytosol] => ADP [cytosol] + Biotin [cytosol] + H+ [cytosol] + phosphate [cytosol]
   Genes: g.224181.CDS.616

30. Butyrate transport via proton symport
   butyrate [extracellular space] + H+ [extracellular space] => butyrate [cytosol] + H+ [cytosol]

31. Calcium transport via proton antiport, irreversible
   calcium(2+) [extracellular space] + H+ [cytosol] => calcium(2+) [cytosol] + H+ [extracellular space]
   Genes: unknown gene

32. Cob(1)alamin transport via ABC system, EC 3.6.3.33
   ATP [cytosol] + Cob(I)alamin [extracellular space] + H2O [cytosol] => ADP [cytosol] + Cob(I)alamin [cytosol] + H+ [cytosol] + phosphate [cytosol]
   Genes: g.224181.CDS.1227 and unknown gene and g.224181.CDS.1440 and g.224181.CDS.1362

33. Cob(II)alamin transport via ABC system
   ATP [cytosol] + Cob(II)alamin [extracellular space] + H2O [cytosol] => ADP [cytosol] + Cob(II)alamin [cytosol] + H+ [cytosol] + phosphate [cytosol]
   Genes: g.224181.CDS.1362 and g.224181.CDS.1440 and g.224181.CDS.1227

34. cadmium transport out via ABC system, EC 3.6.3.3, 3.6.3.46
   ATP [cytosol] + Cadmium [cytosol] + H2O [cytosol] => ADP [cytosol] + Cadmium [extracellular space] + H+ [cytosol] + phosphate [cytosol]
   Genes: g.224181.CDS.1089 or g.224181.CDS.1449 or g.224181.CDS.1273 or g.224181.CDS.1806 or g.224181.CDS.2394 or g.224181.CDS.781

35. cadmium transport out via antiport, reversible
   Cadmium [cytosol] + H+ [extracellular space] + potassium [extracellular space] <=> Cadmium [extracellular space] + H+ [cytosol] + potassium [cytosol]
   Genes: g.224181.CDS.1336

36. potassium transport via uniport reversible (facilitated diffusion)
   potassium [extracellular space] <=> potassium [cytosol]
   Genes: g.224181.CDS.156

37. potassium proton antiporter irreversible
   H+ [extracellular space] + potassium [cytosol] => H+ [cytosol] + potassium [extracellular space]
   Genes: (g.224181.CDS.2482 or g.224181.CDS.2656) or (g.224181.CDS.2708 or g.224181.CDS.801 or g.224181.CDS.914 or g.224181.CDS.228 or g.224181.CDS.1225 or g.224181.CDS.2077 or g.224181.CDS.2684)

38. Zinc transport out via antiport
   H+ [extracellular space] + potassium [extracellular space] + Zinc [cytosol] <=> H+ [cytosol] + potassium [cytosol] + Zinc [extracellular space]
   Genes: g.224181.CDS.1336

39. L-cysteinylglycine transport via ABC system
   ATP [cytosol] + L-cysteinylglycine [extracellular space] + H2O [cytosol] => ADP [cytosol] + L-cysteinylglycine [cytosol] + H+ [cytosol] + phosphate [cytosol]
   Genes: (g.224181.CDS.118 or g.224181.CDS.47 or g.224181.CDS.1270) or g.224181.CDS.259 or (g.224181.CDS.164 or g.224181.CDS.1344) or g.224181.CDS.578 or g.224181.CDS.1835

40. choline transport via proton symport, reversible
   Choline [extracellular space] + H+ [extracellular space] <=> Choline [cytosol] + H+ [cytosol]
   Genes: g.224181.CDS.2598

41. CO2 Transporter via Diffusion
   CO2 [extracellular space] <=> CO2 [cytosol]
   Genes: unknown gene

42. cobalt transport in/out via permease (no H+)
   Co2+ [cytosol] <=> Co2+ [extracellular space]
   Genes: unknown gene

43. cytosine transport inout via proton symporter
   cytosine [extracellular space] + H+ [extracellular space] <=> cytosine [cytosol] + H+ [cytosol]
   Genes: g.224181.CDS.2469

44. L-cysteine reversible transport via proton symport
   L-cysteine [extracellular space] + H+ [extracellular space] <=> L-cysteine [cytosol] + H+ [cytosol]

45. Cytidine Transport in via Proton Symport, Reversible
   Cytidine [extracellular space] + H+ [extracellular space] <=> Cytidine [cytosol] + H+ [cytosol]

46. deoxyadenosine transport in via proton symport reversible
   2-deoxyadenosine [extracellular space] + H+ [extracellular space] <=> 2-deoxyadenosine [cytosol] + H+ [cytosol]

47. M-diaminopimelic acid ABC transport
   meso-2,6-Diaminoheptanedioate [extracellular space] + ATP [cytosol] + H2O [cytosol] => meso-2,6-Diaminoheptanedioate [cytosol] + ADP [cytosol] + H+ [cytosol] + phosphate [cytosol]
   Genes: unknown gene

48. deoxycytidine transport in via proton symport reversible
   Deoxycytidine [extracellular space] + H+ [extracellular space] <=> Deoxycytidine [cytosol] + H+ [cytosol]

49. Dopamine transport out via proton symport
   dopaminium(1+) [cytosol] + H+ [cytosol] => dopaminium(1+) [extracellular space] + H+ [extracellular space]

50. iron (II) transport via ABC system
   ATP [cytosol] + Fe2+ [extracellular space] + H2O [cytosol] => ADP [cytosol] + Fe2+ [cytosol] + H+ [cytosol] + phosphate [cytosol]

51. Fe2 NAD oxidoreductase
   2 Fe2+ + H+ + NAD+ <=> 2 Fe3+ + NADH  (cytosol)
   Genes: g.224181.CDS.394 or g.224181.CDS.1372

52. iron (III) transport via ABC system, EC 3.6.3.30
   ATP [cytosol] + Fe3+ [extracellular space] + H2O [cytosol] => ADP [cytosol] + Fe3+ [cytosol] + H+ [cytosol] + phosphate [cytosol]
   Genes: unknown gene

53. Folate transport via proton simport
   Folate [extracellular space] + H+ [extracellular space] <=> Folate [cytosol] + H+ [cytosol]
   Genes: unknown gene

54. formate transport via diffusion
   Formate [extracellular space] <=> Formate [cytosol]

55. Glycoaldehydye reversible transport
   glycolaldehyde [extracellular space] <=> glycolaldehyde [cytosol]

56. D-glucose transport via ABC system, EC 3.6.3.17
   ATP [cytosol] + D-glucose [extracellular space] + H2O [cytosol] => ADP [cytosol] + D-glucose [cytosol] + H+ [cytosol] + phosphate [cytosol]
   Genes: g.224181.CDS.1969

57. L-glutamine transport via ABC system, EC 3.6.3.21
   ATP [cytosol] + L-glutamine [extracellular space] + H2O [cytosol] => ADP [cytosol] + L-glutamine [cytosol] + H+ [cytosol] + phosphate [cytosol]
   Genes: g.224181.CDS.1091 and g.224181.CDS.1517 and unknown gene

58. L-glutamine reversible transport via proton symport
   L-glutamine [extracellular space] + H+ [extracellular space] <=> L-glutamine [cytosol] + H+ [cytosol]

59. L-glutamate transport via proton symport, reversible
   L-glutamate(1-) [extracellular space] + H+ [extracellular space] <=> L-glutamate(1-) [cytosol] + H+ [cytosol]
   Genes: g.224181.CDS.2344 or g.224181.CDS.2272

60. Glycyl-L-asparagine transport via ABC system
   ATP [cytosol] + Glycyl-L-asparagine [extracellular space] + H2O [cytosol] => ADP [cytosol] + Glycyl-L-asparagine [cytosol] + H+ [cytosol] + phosphate [cytosol]
   Genes: (g.224181.CDS.1270 or g.224181.CDS.118 or g.224181.CDS.47) or g.224181.CDS.259 or (g.224181.CDS.164 or g.224181.CDS.1344) or g.224181.CDS.578 or g.224181.CDS.1835

61. Glycyl-L-aspartate transport via ABC system
   ATP [cytosol] + Glycyl-L-aspartate [extracellular space] + H2O [cytosol] => ADP [cytosol] + Glycyl-L-aspartate [cytosol] + H+ [cytosol] + phosphate [cytosol]
   Genes: (g.224181.CDS.1270 or g.224181.CDS.118 or g.224181.CDS.47) or g.224181.CDS.259 or (g.224181.CDS.164 or g.224181.CDS.1344) or g.224181.CDS.578 or g.224181.CDS.1835

62. Glycine betaine transport via ABC system
   ATP [cytosol] + glycine betaine [extracellular space] + H2O [cytosol] => ADP [cytosol] + glycine betaine [cytosol] + H+ [cytosol] + phosphate [cytosol]
   Genes: g.224181.CDS.2942 or g.224181.CDS.2118

63. Gly-Cys ABC transporter
   ATP [cytosol] + Gly-Cys [extracellular space] + H2O [cytosol] => ADP [cytosol] + Gly-Cys [cytosol] + H+ [cytosol] + phosphate [cytosol]
   Genes: (g.224181.CDS.1270 or g.224181.CDS.118 or g.224181.CDS.47) or g.224181.CDS.259 or (g.224181.CDS.164 or g.224181.CDS.1344) or g.224181.CDS.578 or g.224181.CDS.1835

64. Glycerol Transport via Channel
   Glycerol [cytosol] <=> Glycerol [extracellular space]

65. Glycyl-L-glutamine transport via ABC system
   ATP [cytosol] + Glycyl-L-glutamine [extracellular space] + H2O [cytosol] => ADP [cytosol] + Glycyl-L-glutamine [cytosol] + H+ [cytosol] + phosphate [cytosol]
   Genes: (g.224181.CDS.47 or g.224181.CDS.118 or g.224181.CDS.1270) or g.224181.CDS.259 or (g.224181.CDS.1344 or g.224181.CDS.164) or g.224181.CDS.578 or g.224181.CDS.1835

66. Glycyl-L-glutamate transport via ABC system
   ATP [cytosol] + Glycyl-L-glutamate [extracellular space] + H2O [cytosol] => ADP [cytosol] + Glycyl-L-glutamate [cytosol] + H+ [cytosol] + phosphate [cytosol]
   Genes: (g.224181.CDS.47 or g.224181.CDS.118 or g.224181.CDS.1270) or g.224181.CDS.259 or (g.224181.CDS.1344 or g.224181.CDS.164) or g.224181.CDS.578 or g.224181.CDS.1835

67. Transport of Glycylleucine by the Apical Pept1 Amino Acid Transporters
   Glycylleucine [extracellular space] + H+ [extracellular space] => Glycylleucine [cytosol] + H+ [cytosol]
   Genes: (g.224181.CDS.1270 or g.224181.CDS.118 or g.224181.CDS.47) or g.224181.CDS.259 or (g.224181.CDS.1344 or g.224181.CDS.164) or g.224181.CDS.578 or g.224181.CDS.1835

68. Glycyl-L-methionine transport via ABC system
   ATP [cytosol] + Glycyl-L-methionine [extracellular space] + H2O [cytosol] => ADP [cytosol] + Glycyl-L-methionine [cytosol] + H+ [cytosol] + phosphate [cytosol]
   Genes: (g.224181.CDS.118 or g.224181.CDS.47 or g.224181.CDS.1270) or g.224181.CDS.259 or (g.224181.CDS.1344 or g.224181.CDS.164) or g.224181.CDS.578 or g.224181.CDS.1835

69. Glycyl-L-phenylalanine transport via ABC system
   ATP [cytosol] + Glycylphenylalanine [extracellular space] + H2O [cytosol] => ADP [cytosol] + Glycylphenylalanine [cytosol] + H+ [cytosol] + phosphate [cytosol]
   Genes: (g.224181.CDS.47 or g.224181.CDS.118 or g.224181.CDS.1270) or g.224181.CDS.259 or (g.224181.CDS.1344 or g.224181.CDS.164) or g.224181.CDS.578 or g.224181.CDS.1835

70. Glycyl-L-proline transport via ABC system
   ATP [cytosol] + Glycylproline [extracellular space] + H2O [cytosol] => ADP [cytosol] + Glycylproline [cytosol] + H+ [cytosol] + phosphate [cytosol]
   Genes: (g.224181.CDS.1270 or g.224181.CDS.118 or g.224181.CDS.47) or g.224181.CDS.259 or (g.224181.CDS.1344 or g.224181.CDS.164) or g.224181.CDS.578 or g.224181.CDS.1835

71. Glycyl-L-tyrosine transport via ABC system
   ATP [cytosol] + Glycyl-L-tyrosine [extracellular space] + H2O [cytosol] => ADP [cytosol] + Glycyl-L-tyrosine [cytosol] + H+ [cytosol] + phosphate [cytosol]
   Genes: (g.224181.CDS.47 or g.224181.CDS.118 or g.224181.CDS.1270) or g.224181.CDS.259 or (g.224181.CDS.1344 or g.224181.CDS.164) or g.224181.CDS.578 or g.224181.CDS.1835

72. Glycine Reversible Transport via Proton Symport
   Glycine [extracellular space] + H+ [extracellular space] <=> Glycine [cytosol] + H+ [cytosol]

73. glutathione transport
   Reduced glutathione [extracellular space] => Reduced glutathione [cytosol]

74. guanine transport in via proton symport reversible
   Guanine [extracellular space] + H+ [extracellular space] <=> Guanine [cytosol] + H+ [cytosol]

75. H2O Transport via Diffusion
   H2O [extracellular space] <=> H2O [cytosol]
   Genes: unknown gene

76. Heme transport via ABC system, EC 3.6.3.41
   ATP [cytosol] + H2O [cytosol] + Protoheme [extracellular space] => ADP [cytosol] + H+ [cytosol] + Protoheme [cytosol] + phosphate [cytosol]
   Genes: unknown gene

77. Mercury (Hg+2) ABC transporter
   ATP [cytosol] + H2O [cytosol] + Hg2+ [cytosol] => ADP [cytosol] + H+ [cytosol] + Hg2+ [extracellular space] + phosphate [cytosol]
   Genes: g.224181.CDS.2394 or g.224181.CDS.781 or g.224181.CDS.1449 or g.224181.CDS.1273 or g.224181.CDS.1806 or g.224181.CDS.1089

78. Histamine transport out via proton symport
   H+ [cytosol] + histamium [cytosol] => H+ [extracellular space] + histamium [extracellular space]

79. L-histidine reversible transport via proton symport
   H+ [extracellular space] + L-histidine [extracellular space] <=> H+ [cytosol] + L-histidine [cytosol]

80. Hypoxanthine transport irreversible
   Hypoxanthine [extracellular space] => Hypoxanthine [cytosol]
   Genes: g.224181.CDS.754

81. L-isoleucine transport via ABC system
   ATP [cytosol] + H2O [cytosol] + L-isoleucine [extracellular space] => ADP [cytosol] + H+ [cytosol] + L-isoleucine [cytosol] + phosphate [cytosol]
   Genes: (g.224181.CDS.336 or g.224181.CDS.337) or (g.224181.CDS.466 or g.224181.CDS.2996) or g.224181.CDS.548 or (g.224181.CDS.617 or g.224181.CDS.661) or g.224181.CDS.857

82. Indole-3-acetate transport in via proton symport reversible
   H+ [extracellular space] + indole-3-acetate [extracellular space] <=> H+ [cytosol] + indole-3-acetate [cytosol]

83. Indole transport via proton symport, reversible
   H+ [extracellular space] + Indole [extracellular space] <=> H+ [cytosol] + Indole [cytosol]

84. L-leucine transport via ABC system
   ATP [cytosol] + H2O [cytosol] + L-leucine [extracellular space] => ADP [cytosol] + H+ [cytosol] + L-leucine [cytosol] + phosphate [cytosol]
   Genes: (g.224181.CDS.336 or g.224181.CDS.337) or (g.224181.CDS.466 or g.224181.CDS.2996) or g.224181.CDS.548 or (g.224181.CDS.661 or g.224181.CDS.617) or g.224181.CDS.857

85. L-lysine reversible transport via proton symport
   H+ [extracellular space] + L-lysinium(1+) [extracellular space] <=> H+ [cytosol] + L-lysinium(1+) [cytosol]

86. L-Lactate Reversible Transport via Proton Symport
   H+ [extracellular space] + (S)-lactate [extracellular space] <=> H+ [cytosol] + (S)-lactate [cytosol]
   Genes: g.224181.CDS.1064

87. maltohexaose transport via ABC system
   ATP [cytosol] + H2O [cytosol] + Maltohexaose [extracellular space] => ADP [cytosol] + H+ [cytosol] + Maltohexaose [cytosol] + phosphate [cytosol]
   Genes: g.224181.CDS.2749 or g.224181.CDS.2113 or g.224181.CDS.1969 or g.224181.CDS.2885

88. Maltotriose transport via ABC system, EC 3.6.3
   ATP [cytosol] + H2O [cytosol] + maltotriose [extracellular space] => ADP [cytosol] + H+ [cytosol] + maltotriose [cytosol] + phosphate [cytosol]
   Genes: g.224181.CDS.2749 and g.224181.CDS.2113 and g.224181.CDS.2885 and g.224181.CDS.1969

89. maltose transport via ABC system, EC 3.6.3.19
   ATP [cytosol] + H2O [cytosol] + Maltose [extracellular space] => ADP [cytosol] + H+ [cytosol] + Maltose [cytosol] + phosphate [cytosol]
   Genes: g.224181.CDS.1969 or g.224181.CDS.1969 or (g.224181.CDS.2749 and g.224181.CDS.2885 and g.224181.CDS.2113)

90. L-methionyl-L-alanine transport via ABC system
   ATP [cytosol] + H2O [cytosol] + L-methionyl-L-alanine [extracellular space] => ADP [cytosol] + H+ [cytosol] + L-methionyl-L-alanine [cytosol] + phosphate [cytosol]
   Genes: (g.224181.CDS.1270 or g.224181.CDS.47 or g.224181.CDS.118) or g.224181.CDS.259 or (g.224181.CDS.164 or g.224181.CDS.1344) or g.224181.CDS.578 or g.224181.CDS.1835

91. L-methionine-S-oxide reductase, reversible
   L-Methionine Sulfoxide + Reduced thioredoxin <=> H2O + L-methionine + Oxidized thioredoxin  (cytosol)
   Genes: g.224181.CDS.68

92. L-methionine reversible transport via proton symport
   H+ [extracellular space] + L-methionine [extracellular space] <=> H+ [cytosol] + L-methionine [cytosol]

93. magnesium transport via ABC system, EC 3.6.3.2
   ATP [cytosol] + H2O [cytosol] + magnesium [extracellular space] => ADP [cytosol] + H+ [cytosol] + magnesium [cytosol] + phosphate [cytosol]
   Genes: unknown gene

94. Menaquinone Secretion/ Uptake (Menaquinone 8)
   Menaquinone 8 [cytosol] <=> Menaquinone 8 [extracellular space]

95. manganese transport in via proton symport
   H+ [extracellular space] + Mn2+ [extracellular space] => H+ [cytosol] + Mn2+ [cytosol]
   Genes: g.224181.CDS.2375 or g.224181.CDS.1132 or g.224181.CDS.959 or g.224181.CDS.1163

96. Nicotinic acid transport by proton symport reversible
   H+ [cytosol] + Nicotinate [cytosol] <=> H+ [extracellular space] + Nicotinate [extracellular space]

97. Sodium Proton Antiporter (H:Na Is 1:1)
   H+ [extracellular space] + Sodium [cytosol] <=> H+ [cytosol] + Sodium [extracellular space]
   Genes: (g.224181.CDS.1243 or g.224181.CDS.44 or g.224181.CDS.643 or g.224181.CDS.1656 or g.224181.CDS.2931) or ((g.224181.CDS.852 or g.224181.CDS.1583) and (g.224181.CDS.2931 or g.224181.CDS.643 or g.224181.CDS.1656 or g.224181.CDS.44 or g.224181.CDS.1243))

98. Transport of Ammonium ion
   Ammonium [extracellular space] <=> Ammonium [cytosol]

99. nitrite transport in via proton symport, reversible
   H+ [extracellular space] + Nitrite [extracellular space] <=> H+ [cytosol] + Nitrite [cytosol]
   Genes: g.224181.CDS.1312

100. nitrate transport in via proton symport
   H+ [extracellular space] + Nitrate [extracellular space] => H+ [cytosol] + Nitrate [cytosol]
   Genes: g.224181.CDS.1312

101. O2 Transport (Diffusion)
   O2 [extracellular space] <=> O2 [cytosol]
   Genes: unknown gene

102. Octadecanoate transport via proton symport
   H+ [extracellular space] + octadecanoate (n-C18:0) [extracellular space] => H+ [cytosol] + octadecanoate (n-C18:0) [cytosol]
   Genes: unknown gene

103. orntithine reversible transport in via proton symport
   H+ [extracellular space] + Ornithine [extracellular space] <=> H+ [cytosol] + Ornithine [cytosol]

104. Lead (Pb+2) ABC transporter
   ATP [cytosol] + H2O [cytosol] + Lead [cytosol] => ADP [cytosol] + H+ [cytosol] + Lead [extracellular space] + phosphate [cytosol]
   Genes: g.224181.CDS.1449 or g.224181.CDS.1273 or g.224181.CDS.1806 or g.224181.CDS.1089 or g.224181.CDS.781 or g.224181.CDS.2394

105. L-phenylalanine reversible transport via proton symport
   H+ [extracellular space] + L-phenylalanine [extracellular space] <=> H+ [cytosol] + L-phenylalanine [cytosol]

106. phosphate transport via ABC system, EC 3.6.3.27
   ATP [cytosol] + H2O [cytosol] + phosphate [extracellular space] => ADP [cytosol] + H+ [cytosol] + 2 phosphate [cytosol]
   Genes: (g.224181.CDS.377 or g.224181.CDS.2292) and (g.224181.CDS.2424 or g.224181.CDS.941) and (g.224181.CDS.1997 or g.224181.CDS.99) and (g.224181.CDS.2115 or g.224181.CDS.94 or g.224181.CDS.522)

107. Transport of Orthophosphate
   H+ [extracellular space] + phosphate [extracellular space] <=> H+ [cytosol] + phosphate [cytosol]
   Genes: g.224181.CDS.981 or g.224181.CDS.798 or g.224181.CDS.2198 or g.224181.CDS.517 or g.224181.CDS.429

108. Pantothenate transport via ECF transporter
   ATP [cytosol] + H2O [cytosol] + (R)-Pantothenate [extracellular space] => ADP [cytosol] + H+ [cytosol] + phosphate [cytosol] + (R)-Pantothenate [cytosol]

109. Diphosphate export via proton symport
   H+ [cytosol] + Diphosphate [cytosol] => H+ [extracellular space] + Diphosphate [extracellular space]
   Genes: g.224181.CDS.798 or g.224181.CDS.2198 or g.224181.CDS.517 or g.224181.CDS.429 or g.224181.CDS.981

110. L-proline transport via ABC system
   ATP [cytosol] + H2O [cytosol] + L-proline [extracellular space] => ADP [cytosol] + H+ [cytosol] + phosphate [cytosol] + L-proline [cytosol]
   Genes: g.224181.CDS.2942 or g.224181.CDS.2118

111. L-Proline Reversible Transport via Proton Symport
   H+ [extracellular space] + L-proline [extracellular space] <=> H+ [cytosol] + L-proline [cytosol]

112. Na+/Proline-L Symporter
   Sodium [extracellular space] + L-proline [extracellular space] => Sodium [cytosol] + L-proline [cytosol]
   Genes: g.224181.CDS.1009

113. Putrescine-ABC transport, EC 3.6.3.31
   ATP [cytosol] + H2O [cytosol] + Putrescine [extracellular space] => ADP [cytosol] + H+ [cytosol] + phosphate [cytosol] + Putrescine [cytosol]
   Genes: unknown genes and (g.224181.CDS.1902 or g.224181.CDS.2675 or g.224181.CDS.351) and unknown gene

114. Pyridoxamine transport via ECF transporter
   ATP [cytosol] + H2O [cytosol] + Pyridoxamine [extracellular space] => ADP [cytosol] + H+ [cytosol] + phosphate [cytosol] + Pyridoxamine [cytosol]

115. Pyridoxine transport via ECF transporter
   ATP [cytosol] + H2O [cytosol] + Pyridoxine [extracellular space] => ADP [cytosol] + H+ [cytosol] + phosphate [cytosol] + Pyridoxine [cytosol]

116. Pyridoxal transport via ECF transporter
   ATP [cytosol] + H2O [cytosol] + Pyridoxal [extracellular space] => ADP [cytosol] + H+ [cytosol] + phosphate [cytosol] + Pyridoxal [cytosol]

117. Ubiquinone-8 uptake via ABC transporter
   ATP [cytosol] + H2O [cytosol] + Ubiquinone-8 [extracellular space] => ADP [cytosol] + H+ [cytosol] + phosphate [cytosol] + Ubiquinone-8 [cytosol]

118. riboflavin transport in via proton symport reversible
   H+ [extracellular space] + Riboflavin [extracellular space] <=> H+ [cytosol] + Riboflavin [cytosol]
   Genes: unknown gene

119. L-serine reversible transport via proton symport
   H+ [extracellular space] + L-serine [extracellular space] <=> H+ [cytosol] + L-serine [cytosol]

120. sulfate transport in via proton symport
   H+ [extracellular space] + sulfate [extracellular space] <=> H+ [cytosol] + sulfate [cytosol]
   Genes: unknown gene

121. spermidine transport via ABC system, EC 3.6.3.31
   ATP [cytosol] + H2O [cytosol] + Spermidine [extracellular space] => ADP [cytosol] + H+ [cytosol] + phosphate [cytosol] + Spermidine [cytosol]
   Genes: unknown genes and (g.224181.CDS.1902 or g.224181.CDS.2675 or g.224181.CDS.351)

122. Dopamine transport out via proton symport
   H+ [cytosol] + serotonin(1+) [cytosol] => H+ [extracellular space] + serotonin(1+) [extracellular space]

123. succinate transport via proton symport
   H+ [extracellular space] + Succinate [extracellular space] <=> H+ [cytosol] + Succinate [cytosol]

124. Thymidine Transport in via Proton Symport Reversible
   H+ [extracellular space] + Thymidine [extracellular space] <=> H+ [cytosol] + Thymidine [cytosol]

125. thiamine transport via ABC system
   ATP [cytosol] + H2O [cytosol] + Thiamin [extracellular space] => ADP [cytosol] + H+ [cytosol] + phosphate [cytosol] + Thiamin [cytosol]
   Genes: g.224181.CDS.1797 and unknown gene and (g.224181.CDS.1311 or g.224181.CDS.1909)

126. Thiamine Transport in via Proton Antiport
   H+ [cytosol] + Thiamin [extracellular space] <=> H+ [extracellular space] + Thiamin [cytosol]
   Genes: g.224181.CDS.2469

127. L-threonine reversible transport via proton symport
   H+ [extracellular space] + L-threonine [extracellular space] <=> H+ [cytosol] + L-threonine [cytosol]

128. trehalose  transport via ABC system
   ATP [cytosol] + H2O [cytosol] + Trehalose [extracellular space] => ADP [cytosol] + H+ [cytosol] + phosphate [cytosol] + Trehalose [cytosol]

129. L-tryptophan reversible transport via proton symport
   H+ [extracellular space] + L-tryptophan [extracellular space] <=> H+ [cytosol] + L-tryptophan [cytosol]
   Genes: unknown gene

130. Tryptamine transport out via proton symport
   H+ [cytosol] + tryptaminium [cytosol] => H+ [extracellular space] + tryptaminium [extracellular space]

131. Tetradecanoate transport via proton symport
   H+ [extracellular space] + tetradecanoate (n-C14:0) [extracellular space] => H+ [cytosol] + tetradecanoate (n-C14:0) [cytosol]
   Genes: unknown gene

132. Tyramine transport in via proton symport reversible
   H+ [extracellular space] + tyraminium [extracellular space] <=> H+ [cytosol] + tyraminium [cytosol]

133. L-tyrosine reversible transport via proton symport
   H+ [extracellular space] + L-tyrosine [extracellular space] <=> H+ [cytosol] + L-tyrosine [cytosol]

134. uracil transport in via proton symport
   H+ [extracellular space] + uracil [extracellular space] => H+ [cytosol] + uracil [cytosol]
   Genes: g.224181.CDS.2469

135. Uridine Transport in via Proton Symport Reversible
   H+ [extracellular space] + Uridine [extracellular space] <=> H+ [cytosol] + Uridine [cytosol]

136. L-valine transport via ABC system
   ATP [cytosol] + H2O [cytosol] + L-valine [extracellular space] => ADP [cytosol] + H+ [cytosol] + phosphate [cytosol] + L-valine [cytosol]
   Genes: (g.224181.CDS.337 or g.224181.CDS.336) or (g.224181.CDS.2996 or g.224181.CDS.466) or g.224181.CDS.548 or (g.224181.CDS.661 or g.224181.CDS.617) or g.224181.CDS.857

137. L-valine reversible transport via proton symport
   H+ [extracellular space] + L-valine [extracellular space] <=> H+ [cytosol] + L-valine [cytosol]

138. Major Facilitator (Mfs) Tcdb:2.A.18.6.3
   L-glutamate(1-) [extracellular space] + Sodium [extracellular space] => L-glutamate(1-) [cytosol] + Sodium [cytosol]
   Genes: g.224181.CDS.2344 or g.224181.CDS.2272

139. Major Facilitator(MFS) TCDB:2.A.1.14.6
   Chloride [extracellular space] <=> Chloride [cytosol]
   Genes: g.224181.CDS.45

140. Copper transport via ABC system, EC 3.6.3.4
   ATP [cytosol] + Cu2+ [extracellular space] + H2O [cytosol] => ADP [cytosol] + Cu2+ [cytosol] + H+ [cytosol] + phosphate [cytosol]
   Genes: g.224181.CDS.2394 or g.224181.CDS.781 or g.224181.CDS.1449 or g.224181.CDS.1273 or g.224181.CDS.1806 or g.224181.CDS.1089

141. Copper export via ATPase, EC 3.6.3, 3.6.3.4
   ATP [cytosol] + Cu2+ [cytosol] + H2O [cytosol] => ADP [cytosol] + Cu2+ [extracellular space] + H+ [cytosol] + phosphate [cytosol]
   Genes: g.224181.CDS.1089 or g.224181.CDS.1449 or g.224181.CDS.1273 or g.224181.CDS.1806 or g.224181.CDS.2394 or g.224181.CDS.781

142. propionate transporter, irreversible
   propionate [cytosol] => propionate [extracellular space]

143. propionate transport in via proton symport irreversible
   H+ [extracellular space] + propionate [extracellular space] => H+ [cytosol] + propionate [cytosol]

144. Propionate transport via proton symport reversible
   H+ [cytosol] + propionate [cytosol] <=> H+ [extracellular space] + propionate [extracellular space]

Genes: g.224181.CDS.1227, g.224181.CDS.1362, g.224181.CDS.1440, g.224181.CDS.1270, g.224181.CDS.118, g.224181.CDS.47, g.224181.CDS.259, g.224181.CDS.1344, g.224181.CDS.164, g.224181.CDS.578, g.224181.CDS.1835, g.224181.CDS.2469, g.224181.CDS.1969, g.224181.CDS.1594, g.224181.CDS.1709, g.224181.CDS.616, g.224181.CDS.1089, g.224181.CDS.1449, g.224181.CDS.1273, g.224181.CDS.1806, g.224181.CDS.2394, g.224181.CDS.781, g.224181.CDS.1336, g.224181.CDS.2598, g.224181.CDS.394, g.224181.CDS.1372, g.224181.CDS.1091, g.224181.CDS.1517, g.224181.CDS.2344, g.224181.CDS.2272, g.224181.CDS.2942, g.224181.CDS.2118, g.224181.CDS.754, g.224181.CDS.336, g.224181.CDS.337, g.224181.CDS.466, g.224181.CDS.2996, g.224181.CDS.548, g.224181.CDS.617, g.224181.CDS.661, g.224181.CDS.857, g.224181.CDS.156, g.224181.CDS.2482, g.224181.CDS.2656, g.224181.CDS.2708, g.224181.CDS.801, g.224181.CDS.914, g.224181.CDS.228, g.224181.CDS.1225, g.224181.CDS.2077, g.224181.CDS.2684, g.224181.CDS.1064, g.224181.CDS.2749, g.224181.CDS.2113, g.224181.CDS.2885, g.224181.CDS.68, g.224181.CDS.2375, g.224181.CDS.1132, g.224181.CDS.959, g.224181.CDS.1163, g.224181.CDS.1243, g.224181.CDS.44, g.224181.CDS.643, g.224181.CDS.1656, g.224181.CDS.2931, g.224181.CDS.852, g.224181.CDS.1583, g.224181.CDS.1312, g.224181.CDS.377, g.224181.CDS.2292, g.224181.CDS.2424, g.224181.CDS.941, g.224181.CDS.1997, g.224181.CDS.99, g.224181.CDS.2115, g.224181.CDS.94, g.224181.CDS.522, g.224181.CDS.981, g.224181.CDS.798, g.224181.CDS.2198, g.224181.CDS.517, g.224181.CDS.429, g.224181.CDS.1009, g.224181.CDS.1902, g.224181.CDS.2675, g.224181.CDS.351, g.224181.CDS.1797, g.224181.CDS.1311, g.224181.CDS.1909, g.224181.CDS.45

Subsystem: Transport, extracellular